One subsystem of Lactobacillus rhamnosus strain 699_LRHA (Tjmoutinho/Lactobacillus), a genome-scale metabolic model of Lacticaseibacillus rhamnosus: 7 reactions and 8 genes.
The model file names no subsystems; reactions are grouped by the subsystem or pathway that their identifiers have in BiGG, VMH, KEGG or MetaCyc, so a group may be only a fragment of its pathway.

1. ATP:thiamine diphosphotransferase, EC 2.7.6.2
   ATP + Thiamin ⇌ AMP + TPP + H+  (cytosol)
   Genes: 47715__SBML_DOTmSBML_DOT__peg_._2856

2. ATP:thiamin-phosphate phosphotransferase, EC 2.7.4.16
   ATP + H+ + Thiamine phosphate ⇌ ADP + TPP  (cytosol)
   Genes: 47715__SBML_DOTmSBML_DOT__peg_._1367

3. Thiamin hydrolase, EC 3.5.99.2
   H2O + Thiamin → H+ + Toxopyrimidine + 4-Methyl-5--2-hydroxyethyl-thiazole  (cytosol)
   Genes: 47715__SBML_DOTmSBML_DOT__peg_._1159 or 47715__SBML_DOTmSBML_DOT__peg_._2922

4. ATP:4-amino-5-hydroxymethyl-2-methylpyrimidine 5-phosphotransferase, EC 2.7.1.49
   ATP + Toxopyrimidine ⇌ ADP + H+ + 4-Amino-5-phosphomethyl-2-methylpyrimidine  (cytosol)
   Genes: 47715__SBML_DOTmSBML_DOT__peg_._1163 or 47715__SBML_DOTmSBML_DOT__peg_._775

5. ATP:4-amino-2-methyl-5-phosphomethylpyrimidine phosphotransferase, EC 2.7.4.7
   ATP + H+ + 4-Amino-5-phosphomethyl-2-methylpyrimidine ⇌ ADP + 4-Amino-2-methyl-5-diphosphomethylpyrimidine  (cytosol)
   Genes: 47715__SBML_DOTmSBML_DOT__peg_._1163 or 47715__SBML_DOTmSBML_DOT__peg_._775

6. 2-methyl-4-amino-5-hydroxymethylpyrimidine-diphosphate:4-methyl-5-(2-phosphoethyl)-thiazole 2-methyl-4-aminopyridine-5-methenyltransferase, EC 2.5.1.3
   4-Methyl-5--2-phosphoethyl-thiazole + 4-Amino-2-methyl-5-diphosphomethylpyrimidine ⇌ PPi + Thiamine phosphate  (cytosol)
   Genes: 47715__SBML_DOTmSBML_DOT__peg_._1162

7. ATP:4-methyl-5-(2-hydroxyethyl)-thiazole 2-phosphotransferase, EC 2.7.1.50
   ATP + 4-Methyl-5--2-hydroxyethyl-thiazole ⇌ ADP + H+ + 4-Methyl-5--2-phosphoethyl-thiazole  (cytosol)
   Genes: 47715__SBML_DOTmSBML_DOT__peg_._1161

Genes: 47715__SBML_DOTmSBML_DOT__peg_._1162, 47715__SBML_DOTmSBML_DOT__peg_._1163, 47715__SBML_DOTmSBML_DOT__peg_._775, 47715__SBML_DOTmSBML_DOT__peg_._2856, 47715__SBML_DOTmSBML_DOT__peg_._1159, 47715__SBML_DOTmSBML_DOT__peg_._2922, 47715__SBML_DOTmSBML_DOT__peg_._1161, 47715__SBML_DOTmSBML_DOT__peg_._1367

Subsystem: Thiamine metabolism